blankName (saracardoso/Metabolic_Models): Drug metabolism (part 1 of 4)
Organism: Homo sapiens
572 reactions and 55 genes.

1. uptake of 1-OH-midazolam-glucuronide into hepatocytes (MAR12336)
   1'-OH-midazolam-glucuronide [extracellular] → 1'-OH-midazolam-glucuronide [cytosol]
   Evidence: PMID 17498391 Closed in the default model.

2. beta oxidation of 3-S-hydroxy-pravastatin-CoA to tatranor-CoA derivative in hepatocytes, mitochondria (MAR12371), EC 1.3.99.-, 4.2.1.17, 1.1.1.211, 2.3.1.16
   2 CoA + 2 FAD + 2 H2O + 2 NAD+ + 3'-S-hydroxy-pravastatin-CoA → 2 acetyl-CoA + 2 FADH2 + 2 H+ + 2 NADH + O2 + 3'-S-hydroxy-pravastatin-tetranor-CoA  (mitochondria)
   Genes: ACADVL or HADHA or HADHB
   Evidence: PMID 1680649

3. 3HPVSTETCOAitm (MAR12897)
   3'-S-hydroxy-pravastatin-tetranor-CoA [mitochondria] ⇌ 3'-S-hydroxy-pravastatin-tetranor-CoA [cytosol]

4. 3HPVSTEThc (MAR12992)
   H2O + 3'-S-hydroxy-pravastatin-tetranor-CoA → CoA + H+ + 3'-S-hydroxy-pravastatin-tetranor  (cytosol)

5. efflux of 3-S-hydroxy-pravastatin-tetranor into bile (MAR12373)
   ATP [cytosol] + H2O [cytosol] + 3'-S-hydroxy-pravastatin-tetranor [cytosol] → ADP [cytosol] + H+ [cytosol] + Pi [cytosol] + 3'-S-hydroxy-pravastatin-tetranor [extracellular]
   Genes: ABCC2 or ABCB11 or ABCG2
   Evidence: PMID 16714062, 17177112 Closed in the default model.

6. exit of 3-S-hydroxy-pravastatin-tetranor into hepatic vein (MAR12374)
   3'-S-hydroxy-pravastatin-tetranor [cytosol] ⇌ 3'-S-hydroxy-pravastatin-tetranor [extracellular]
   Evidence: PMID 1680649, 11192473, 9804052, 16714062, 18563955

7. formation of 3-methoxy-acetaminophen in hepatocytes (MAR12386)
   SAM + 3-hydroxy-acetaminophen → H+ + SAH + 3-methoxy-acetaminophen  (cytosol)
   Evidence: PMID 6705983, 3936286, 12418493 Closed in the default model.

8. sulphation of 3-methoxy-acetaminophen in hepatocytes (MAR12836)
   PAPS + SAH + 3-methoxy-acetaminophen → PAP + SAM + sulphate-conjugate-3-methoxy-acetaminophen  (cytosol)
   Evidence: PMID 1026559, 11215692 Closed in the default model.

9. efflux of sulphate-conjugate-3-methoxy-acetaminophen into hepatic vein (MAR12837)
   ATP [cytosol] + H2O [cytosol] + sulphate-conjugate-3-methoxy-acetaminophen [cytosol] → ADP [cytosol] + H+ [cytosol] + Pi [cytosol] + sulphate-conjugate-3-methoxy-acetaminophen [extracellular]
   Evidence: PMID 1026559, 11215692 Closed in the default model.

10. 3MEACMPitr (MAR12901)
   3-methoxy-acetaminophen [cytosol] → 3-methoxy-acetaminophen [endoplasmic reticulum] Closed in the default model.

11. glucuronidation of 3-methoxy-acetaminophen in hepatocytes (MAR12728), EC 2.4.1.17
   SAH + UDP-glucuronate + 3-methoxy-acetaminophen → SAM + UDP + glucuronide-conjugate of 3-methoxy-acetaminophen  (endoplasmic reticulum)
   Genes: UGT1A6 or UGT1A9 or UGT1A1
   Evidence: PMID 1026559, 11215692 Closed in the default model.

12. efflux of 3-OH-acetaminophen into hepatic vein (MAR12388)
   ATP [cytosol] + H2O [cytosol] + 3-hydroxy-acetaminophen [cytosol] → ADP [cytosol] + H+ [cytosol] + Pi [cytosol] + 3-hydroxy-acetaminophen [extracellular]
   Evidence: PMID 1026559, 11215692 Closed in the default model.

13. oxidation of 3-alpha-iso-pravastatin to 5,6-epoxy-3-alpha-iso-pravastatin in hepatocytes (MAR12409), EC 1.14.13.-
   H+ + NADPH + O2 + 3-alpha-iso-pravastatin → H2O + NADP+ + 5,6-epoxy-3-alpha-iso-pravastatin  (endoplasmic reticulum)
   Genes: CYP3A4
   Evidence: PMID 9929499, 1680649, 9804052, 11192474 Closed in the default model.

14. 56EPPVSitr (MAR12909)
   5,6-epoxy-3-alpha-iso-pravastatin [endoplasmic reticulum] → 5,6-epoxy-3-alpha-iso-pravastatin [cytosol] Closed in the default model.

15. efflux of 5,6-epoxy-3-alpha-iso-pravastatin into bile (MAR12410)
   ATP [cytosol] + H2O [cytosol] + 5,6-epoxy-3-alpha-iso-pravastatin [cytosol] → ADP [cytosol] + H+ [cytosol] + Pi [cytosol] + 5,6-epoxy-3-alpha-iso-pravastatin [extracellular]
   Genes: ABCC2 or ABCB11 or ABCG2
   Evidence: PMID 16714062, 17177112 Closed in the default model.

16. exit of 5,6-epoxy-3-alpha-iso-pravastatin into hepatic vein (MAR12411)
   5,6-epoxy-3-alpha-iso-pravastatin [cytosol] → 5,6-epoxy-3-alpha-iso-pravastatin [extracellular]
   Evidence: PMID 1680649, 11192473, 9804052, 16714062, 18563955 Closed in the default model.

17. exit of 5-hydroxy-fluvastatin-glucuronide into hepatic vein for excretion in urine (MAR12413)
   5-hydroxy-fluvastatin-glucuronide [cytosol] → 5-hydroxy-fluvastatin-glucuronide [extracellular]
   Evidence: PMID 8104114, 11368292 Closed in the default model.

18. conversion of 6-beta-carboxy simvastatin lactone to acid form (MAR12425), EC 3.1.1.2
   H2O + 6'-beta-carboxy-simvastatin-lactone form → H+ + 6'-beta-carboxy-simvastatin-acid form  (cytosol)
   Genes: PON3
   Evidence: PMID 1976071, 9321523 Closed in the default model.

19. efflux of 6-beta-carboxy-simvastatin-acid form into bile (MAR12426)
   ATP [cytosol] + H2O [cytosol] + 6'-beta-carboxy-simvastatin-acid form [cytosol] → ADP [cytosol] + H+ [cytosol] + Pi [cytosol] + 6'-beta-carboxy-simvastatin-acid form [extracellular] Closed in the default model.

20. uptake of 6-beta-hydroxy-lovastatin by hepatocytes (MAR12433)
   6'-beta-hydroxy-lovastatin lactone form [extracellular] ⇌ 6'-beta-hydroxy-lovastatin lactone form [cytosol]
   Evidence: PMID 16714062, 19785645

21. conversion of lactone form of 6-beta-hydroxy-lovastatin to acid form (MAR12432), EC 3.1.1.2
   H2O + 6'-beta-hydroxy-lovastatin lactone form → H+ + 6'-beta-hydroxy-lovastatin-acid form  (cytosol)
   Genes: PON3
   Evidence: PMID 7905377

22. acid catalyzed rearrangement of 6-beta-hydroxy-lovastatin-acid form (MAR12753)
   6'-beta-hydroxy-lovastatin-acid form → 3'-hydroxy-iso-delta-4',5'-hydroxy acid form of lovastatin  (cytosol)
   Evidence: PMID 7905377

23. release of 3-hydroxy-iso-delta-4,5-hydroxy acid form of lovastatin into bile (MAR12754)
   ATP [cytosol] + H2O [cytosol] + 3'-hydroxy-iso-delta-4',5'-hydroxy acid form of lovastatin [cytosol] → ADP [cytosol] + H+ [cytosol] + Pi [cytosol] + 3'-hydroxy-iso-delta-4',5'-hydroxy acid form of lovastatin [extracellular]
   Genes: ABCB1

24. conversion of 6-beta-hydroxy-methyl simvastatin lactone to acid form (MAR12434), EC 3.1.1.2
   H2O + 6'-beta-hydroxy-methyl-simvastatin-lactone form → H+ + 6'-beta-hydroxy-methyl-simvastatin-acid form  (cytosol)
   Genes: PON3
   Evidence: PMID 1976071, 9321523 Closed in the default model.

25. efflux of 6-beta-hydroxy-methyl-simvastatin-acid into bile (MAR12435)
   ATP [cytosol] + H2O [cytosol] + 6'-beta-hydroxy-methyl-simvastatin-acid form [cytosol] → ADP [cytosol] + H+ [cytosol] + Pi [cytosol] + 6'-beta-hydroxy-methyl-simvastatin-acid form [extracellular] Closed in the default model.

26. uptake of 6-exomethylene-lovastatin by hepatocytes (MAR12442)
   6'-exomethylene-lovastatin lactone form [extracellular] ⇌ 6'-exomethylene-lovastatin lactone form [cytosol]
   Evidence: PMID 16714062, 19785645

27. conversion of lactone form of 6-exomethylene-lovastatin to acid form (MAR12440), EC 3.1.1.2
   H2O + 6'-exomethylene-lovastatin lactone form → H+ + 6'-exomethylene-lovastatin-acid form  (cytosol)
   Genes: PON3
   Evidence: PMID 9929499, 15772423, 1929403

28. release of 6-exomethylene-lovastatin-acid form into bile (MAR12441)
   ATP [cytosol] + H2O [cytosol] + 6'-exomethylene-lovastatin-acid form [cytosol] → ADP [cytosol] + H+ [cytosol] + Pi [cytosol] + 6'-exomethylene-lovastatin-acid form [extracellular]
   Genes: ABCB1

29. exit of 6-hydroxy-fluvastatin-glucuronide into hepatic vein for excretion in urine (MAR12445)
   6-hydroxy-fluvastatin-glucuronide [cytosol] → 6-hydroxy-fluvastatin-glucuronide [extracellular]
   Evidence: PMID 8104114, 11368292 Closed in the default model.

30. efflux of 6-hydroxy-fluvastatin into bile for excretion into faeces (MAR12447)
   ATP [cytosol] + H2O [cytosol] + 6-hydroxy-fluvastatin [cytosol] → ADP [cytosol] + H+ [cytosol] + Pi [cytosol] + 6-hydroxy-fluvastatin [extracellular] Closed in the default model.

31. oxidation of 3-alpha-iso-pravastatin to 7-hydroxy-3-alpha-iso-pravastatin in hepatocytes (MAR12457), EC 1.14.13.-
   H+ + NADPH + O2 + 3-alpha-iso-pravastatin → H2O + NADP+ + 7-hydroxy-3-alpha-iso-pravastatin  (endoplasmic reticulum)
   Genes: CYP3A4
   Evidence: PMID 9929499, 1680649, 9804052, 11192474 Closed in the default model.

32. 7HPVSitr (MAR12925)
   7-hydroxy-3-alpha-iso-pravastatin [endoplasmic reticulum] → 7-hydroxy-3-alpha-iso-pravastatin [cytosol] Closed in the default model.

33. efflux of 7-hydroxy-3-alpha-iso-pravastatin into bile (MAR12458)
   ATP [cytosol] + H2O [cytosol] + 7-hydroxy-3-alpha-iso-pravastatin [cytosol] → ADP [cytosol] + H+ [cytosol] + Pi [cytosol] + 7-hydroxy-3-alpha-iso-pravastatin [extracellular]
   Genes: ABCC2 or ABCB11 or ABCG2
   Evidence: PMID 16714062, 17177112 Closed in the default model.

34. exit of 7-hydroxy-3-alpha-iso-pravastatin into hepatic vein (MAR12459)
   7-hydroxy-3-alpha-iso-pravastatin [cytosol] → 7-hydroxy-3-alpha-iso-pravastatin [extracellular]
   Evidence: PMID 1680649, 11192473, 9804052, 16714062, 18563955 Closed in the default model.

35. uptake of allopurinol by the enterocytes (MAR12460)
   H+ [extracellular] + allopurinol [extracellular] → H+ [cytosol] + allopurinol [cytosol]
   Genes: SLC28A3
   Evidence: PMID 17655371 Closed in the default model.

36. oxidation of allopurinol to oxypurinol in hepatocytes (MAR12472), EC 1.17.3.2, 1.2.3.1
   H2O + O2 + allopurinol → H2O2 + oxypurinol  (cytosol)
   Genes: AOX1 or XDH
   Evidence: PMID 17655371

37. conjugation of oxypurinol to oxypurinol-1-riboside (MAR12802)
   oxypurinol + udp-ribose → H+ + UDP + oxypurinol-1-riboside  (cytosol)
   Evidence: PMID 17655371 Closed in the default model.

38. release of oxypurinol-1-riboside into hepatic vein (MAR12804)
   oxypurinol-1-riboside [cytosol] → oxypurinol-1-riboside [extracellular]
   Evidence: PMID 17655371 Closed in the default model.

39. conjugation of oxypurinol to oxypurinol-7-riboside (MAR12803)
   oxypurinol + udp-ribose → H+ + UDP + oxypurinol-7-riboside  (cytosol)
   Evidence: PMID 17655371 Closed in the default model.

40. release of oxypurinol-7-riboside into hepatic vein (MAR12805)
   oxypurinol-7-riboside [cytosol] → oxypurinol-7-riboside [extracellular]
   Evidence: PMID 17655371 Closed in the default model.

41. release of oxypurinol into portal blood (MAR12807)
   H+ [cytosol] + oxypurinol [cytosol] ⇌ H+ [extracellular] + oxypurinol [extracellular]
   Evidence: PMID 17655371

42. uptake of oxypurinol by hepatocytes (MAR12806)
   oxypurinol [extracellular] → oxypurinol [cytosol]
   Genes: SLC22A7
   Evidence: PMID 17655371 Closed in the default model.

43. uptake of allopurinol by the hepatocytes (MAR12473)
   allopurinol [extracellular] ⇌ allopurinol [cytosol]
   Genes: SLC22A7
   Evidence: PMID 17655371

44. uptake of allopurinol by the enterocytes (MAR12471)
   Na+ [extracellular] + allopurinol [extracellular] → Na+ [cytosol] + allopurinol [cytosol]
   Genes: SLC28A2 or SLC28A1 or SLC28A3
   Evidence: PMID 14625347, 17722647 Closed in the default model.

45. efflux of AM1Ac-cyclosporine into hepatic vein (MAR12480)
   AM1Ac (cyclosporine) [cytosol] → AM1Ac (cyclosporine) [extracellular]
   Evidence: PMID 1788988, 8361996, 8595701, 3276417 Closed in the default model.

46. efflux of AM1c-glucuronide into bile (MAR12496)
   ATP [cytosol] + H2O [cytosol] + AM1c-glucuronide (cyclosporine) [cytosol] → ADP [cytosol] + H+ [cytosol] + Pi [cytosol] + AM1c-glucuronide (cyclosporine) [extracellular]
   Evidence: PMID 8361996, 8595701, 3276417, 1788988 Closed in the default model.

47. release of S-carboxy ibuprofen glucuronide into hepatic vein (MAR12526)
   S-carboxy ibuprofen glucuronide [cytosol] → S-carboxy ibuprofen glucuronide [extracellular]
   Evidence: PMID 9515184 Closed in the default model.

48. de-lactonization of cerivastatin-M31 to cerivastatin-M23 in hepatocytes (MAR12561)
   H+ + H2O + SAH + cerivastatin-M31 → SAM + cerivastatin-M23  (cytosol)
   Evidence: PMID 9172950, 11950779, 15801541 Closed in the default model.

49. efflux of cerivastatin-M23 into bile (MAR12545)
   ATP [cytosol] + H2O [cytosol] + cerivastatin-M23 [cytosol] → ADP [cytosol] + H+ [cytosol] + Pi [cytosol] + cerivastatin-M23 [extracellular]
   Genes: ABCG2 Closed in the default model.

50. exit of cerivastatin-M23 into hepatic vein (MAR12546)
   cerivastatin-M23 [cytosol] → cerivastatin-M23 [extracellular]
   Evidence: PMID 10976657 Closed in the default model.

51. exit of deoxy-fluvastatin-dinor into hepatic vein for excretion in urine (MAR12563)
   deoxy-fluvastatin-dinor [cytosol] → deoxy-fluvastatin-dinor [extracellular]
   Evidence: PMID 8104114, 11368292 Closed in the default model.

52. efflux of N-desisopropyl-fluvastatin into bile for excretion into faeces (MAR12565)
   ATP [cytosol] + H2O [cytosol] + N-desisopropyl-fluvastatin [cytosol] → ADP [cytosol] + H+ [cytosol] + Pi [cytosol] + N-desisopropyl-fluvastatin [extracellular] Closed in the default model.

53. efflux of 31-O-Desmethyl,19-Hydroxy,37, 39-Epoxy-tacrolimus into bile (MAR12573)
   ATP [cytosol] + H2O [cytosol] + 31-O-Desmethyl,19-Hydroxy,37, 39-Epoxy-tacrolimus [cytosol] → ADP [cytosol] + H+ [cytosol] + Pi [cytosol] + 31-O-Desmethyl,19-Hydroxy,37, 39-Epoxy-tacrolimus [extracellular]
   Evidence: PMID 10348790, 17965516, 12190331, 7534100 Closed in the default model.

54. exit of 31-O-Desmethyl,19-Hydroxy,37, 39-Epoxy-tacrolimus into hepatic vein (MAR12574)
   31-O-Desmethyl,19-Hydroxy,37, 39-Epoxy-tacrolimus [cytosol] → 31-O-Desmethyl,19-Hydroxy,37, 39-Epoxy-tacrolimus [extracellular]
   Evidence: PMID 10348790, 17965516, 12190331, 7534100 Closed in the default model.

55. exit of des-isopropyl-dihydro-fluvastatin-tetranor-glucuronide into hepatic vein for excretion in urine (MAR12722)
   des-isopropyl-dihydro-fluvastatin-tetranor-glucuronide [cytosol] → des-isopropyl-dihydro-fluvastatin-tetranor-glucuronide [extracellular]
   Evidence: PMID 8104114, 11368292 Closed in the default model.

56. exit of des-isopropyl-dihydro-fluvastatin-tetranor into hepatic vein for excretion in urine (MAR12723)
   des-isopropyl-dihydro-fluvastatin-tetranor [cytosol] → des-isopropyl-dihydro-fluvastatin-tetranor [extracellular]
   Evidence: PMID 8104114, 11368292 Closed in the default model.

57. efflux of glucuronide-conjugate of 3-methoxy-acetaminophen into hepatic vein (MAR12729)
   ATP [cytosol] + H2O [cytosol] + glucuronide-conjugate of 3-methoxy-acetaminophen [cytosol] → ADP [cytosol] + H+ [cytosol] + Pi [cytosol] + glucuronide-conjugate of 3-methoxy-acetaminophen [extracellular]
   Evidence: PMID 1026559, 11215692 Closed in the default model.

58. efflux of glucuronide-thiomethyl-acetaminophen conjugate into hepatic vein (MAR12733)
   ATP [cytosol] + H2O [cytosol] + glucuronide-thiomethyl-acetaminophen conjugate [cytosol] → ADP [cytosol] + H+ [cytosol] + Pi [cytosol] + glucuronide-thiomethyl-acetaminophen conjugate [extracellular]
   Evidence: PMID 1026559, 11215692 Closed in the default model.

59. uptake of ibuprofen-R into hepatocytes (MAR12742)
   urate [cytosol] + ibuprofen-R [extracellular] → urate [extracellular] + ibuprofen-R [cytosol]
   Evidence: PMID 9918568, 21389119, 10462545, 18309312, 12883891 Closed in the default model.

60. thioesterification of ibuprofen_R in hepatocytes (MAR12737), EC 6.2.1.3
   ATP + CoA + ibuprofen-R → AMP + PPi + ibuprofen-CoA-R form  (cytosol)
   Genes: ACSL1
   Evidence: PMID 10725307, 1859831, 8381432, 18988084 Closed in the default model.

61. chiral conversion of R to S form of iburpofen in hepatocytes (MAR12741), EC 5.1.99.4
   ibuprofen-CoA-R form → ibuprofen-CoA-S form  (cytosol)
   Genes: AMACR
   Evidence: PMID 8381432, 19949916 Closed in the default model.

62. hydrolysis of ibuprofen-CoA in hepatocytes (MAR12744), EC 3.1.2.2, 3.1.2.27, 3.1.2.-
   H2O + ibuprofen-CoA-S form → CoA + H+ + ibuprofen-S  (cytosol)
   Genes: ACOT8 or ACOT2 or ACOT11 or ACOT4
   Evidence: PMID 9299485 Closed in the default model.

63. biliary excretion of ibuprofen from hepatocytes (MAR12750)
   ATP [cytosol] + H2O [cytosol] + ibuprofen-S [cytosol] → ADP [cytosol] + H+ [cytosol] + Pi [cytosol] + ibuprofen-S [extracellular]
   Evidence: PMID 20032540 Closed in the default model.

64. uptake of ibuprofen-S into hepatocytes (MAR12751)
   urate [cytosol] + ibuprofen-S [extracellular] → urate [extracellular] + ibuprofen-S [cytosol]
   Evidence: PMID 9918568, 21389119, 10462545, 18309312, 12883891 Closed in the default model.

65. IBUP_Sitr (MAR12956)
   ibuprofen-S [cytosol] → ibuprofen-S [endoplasmic reticulum] Closed in the default model.

66. glucuronidation of ibuprofen in hepatocytes (MAR12736), EC 2.4.1.17
   UDP-glucuronate + ibuprofen-S → UDP + ibuprofen acyl glucuronide  (endoplasmic reticulum)
   Genes: UGT2B7 or UGT1A9 or UGT1A3
   Evidence: PMID 21862693, 11154740, 10836148, 20926620 Closed in the default model.

67. IBUPGLUCitr (MAR12957)
   ibuprofen acyl glucuronide [endoplasmic reticulum] → ibuprofen acyl glucuronide [cytosol] Closed in the default model.

68. release of iboprofen acyl glucuronides into the portal blood (MAR12735)
   ATP [cytosol] + H2O [cytosol] + ibuprofen acyl glucuronide [cytosol] → ADP [cytosol] + H+ [cytosol] + Pi [cytosol] + ibuprofen acyl glucuronide [extracellular]
   Evidence: PMID 19889793 Closed in the default model.

69. uptake of ibuprofen acyl glucuronide into hepatocytes (MAR12734)
   ibuprofen acyl glucuronide [extracellular] → ibuprofen acyl glucuronide [cytosol] Closed in the default model.

70. oxidation of S-ibuprofen to 1-hydroxy ibuprofen (MAR12746), EC 1.14.13.-
   H+ + NADPH + O2 + ibuprofen-S → H2O + NADP+ + 1-hydroxy S-ibuprofen  (endoplasmic reticulum)
   Genes: CYP2C9
   Evidence: PMID 12296989 Closed in the default model.

71. glucuronidation of 1-hydroxy ibuprofen (MAR12333), EC 2.4.1.17
   UDP-glucuronate + 1-hydroxy S-ibuprofen → UDP + 1-hydroxy S-ibuprofen-glucuronide  (endoplasmic reticulum)
   Genes: UGT2B7 or UGT1A9 or UGT1A3
   Evidence: PMID 9515184 Closed in the default model.

72. 1HIBUPGLUitr (MAR12882)
   1-hydroxy S-ibuprofen-glucuronide [endoplasmic reticulum] → 1-hydroxy S-ibuprofen-glucuronide [cytosol] Closed in the default model.

73. release of 1-hydroxy S-ibuprofen-glucuronide into hepatic vein (MAR12332)
   1-hydroxy S-ibuprofen-glucuronide [cytosol] → 1-hydroxy S-ibuprofen-glucuronide [extracellular]
   Evidence: PMID 9515184 Closed in the default model.

74. 1HIBUP_Sitr (MAR12881)
   1-hydroxy S-ibuprofen [endoplasmic reticulum] → 1-hydroxy S-ibuprofen [cytosol] Closed in the default model.

75. release of 1-hydroxy-ibuprofen into hepatic vein (MAR12334)
   1-hydroxy S-ibuprofen [cytosol] → 1-hydroxy S-ibuprofen [extracellular]
   Evidence: PMID 9515184 Closed in the default model.

76. oxidation of S-ibuprofen to 2-hydroxy-ibuprofen in heaptocytes (MAR12747), EC 1.14.13.-, 1.14.14.1
   H+ + NADPH + O2 + ibuprofen-S → H2O + NADP+ + 2-hydroxy-S-ibuprofen  (endoplasmic reticulum)
   Genes: CYP2C9 or CYP2C8 or CYP3A4 or CYP2C19
   Evidence: PMID 9296349, 12296989, 18787056 Closed in the default model.

77. glucuronidation of S-2-hydroxy ibuprofen (MAR12355), EC 2.4.1.17
   UDP-glucuronate + 2-hydroxy-S-ibuprofen → UDP + 2-hydroxy S-ibuprofen-glucuronide  (endoplasmic reticulum)
   Genes: UGT2B7 or UGT1A9 or UGT1A3
   Evidence: PMID 9515184 Closed in the default model.

78. 2HIBUPGLUC_Sitr (MAR12888)
   2-hydroxy S-ibuprofen-glucuronide [endoplasmic reticulum] → 2-hydroxy S-ibuprofen-glucuronide [cytosol] Closed in the default model.

79. release of 2-hydroxy S-ibuprofen-glucuronide into hepatic vein (MAR12353)
   2-hydroxy S-ibuprofen-glucuronide [cytosol] → 2-hydroxy S-ibuprofen-glucuronide [extracellular]
   Evidence: PMID 9515184 Closed in the default model.

80. 2HIBUP_Sitr (MAR12887)
   2-hydroxy-S-ibuprofen [endoplasmic reticulum] → 2-hydroxy-S-ibuprofen [cytosol] Closed in the default model.

81. release of S-2-hydroxy-ibuprofen into hepatic vein (MAR12356)
   2-hydroxy-S-ibuprofen [cytosol] → 2-hydroxy-S-ibuprofen [extracellular]
   Evidence: PMID 9515184 Closed in the default model.

82. oxidation of S-ibuprofen to 3-hydroxy-ibuprofen in heaptocytes (MAR12748), EC 1.14.13.-, 1.14.14.1
   H+ + NADPH + O2 + ibuprofen-S → H2O + NADP+ + 3-hydroxy S-ibuprofen  (endoplasmic reticulum)
   Genes: CYP2C9 or CYP2C8 or CYP3A4 or CYP2C19
   Evidence: PMID 9296349, 18787056 Closed in the default model.

83. glucuronidation of S-3-hydroxy ibuprofen (MAR12367), EC 2.4.1.17
   UDP-glucuronate + 3-hydroxy S-ibuprofen → UDP + 3-hydroxy S-ibuprofen-glucuronide  (endoplasmic reticulum)
   Genes: UGT2B7 or UGT1A9 or UGT1A3
   Evidence: PMID 9515184 Closed in the default model.

84. 3HIBUPGLUC_Sitr (MAR12892)
   3-hydroxy S-ibuprofen-glucuronide [endoplasmic reticulum] → 3-hydroxy S-ibuprofen-glucuronide [cytosol] Closed in the default model.

85. release of 3-hydroxy S-ibuprofen-glucuronide into hepatic vein (MAR12365)
   3-hydroxy S-ibuprofen-glucuronide [cytosol] → 3-hydroxy S-ibuprofen-glucuronide [extracellular]
   Evidence: PMID 9515184 Closed in the default model.

86. 3HIBUP_Sitr (MAR13022)
   3-hydroxy S-ibuprofen [endoplasmic reticulum] → 3-hydroxy S-ibuprofen [cytosol] Closed in the default model.

87. release of S-3-hydroxy-ibuprofen into hepatic vein (MAR12368)
   3-hydroxy S-ibuprofen [cytosol] → 3-hydroxy S-ibuprofen [extracellular]
   Evidence: PMID 9515184 Closed in the default model.

88. oxidation of S-3-hydroxy ibuprofen to S-carboxy ibuprofen (MAR12749), EC 1.14.13.-
   O2 + 3-hydroxy S-ibuprofen → H+ + H2O + S-carboxy ibuprofen  (cytosol)
   Genes: CYP2C9
   Evidence: PMID 9515184, 12296989, 9296349 Closed in the default model.

89. release of S-carboxy ibuprofen into hepatic vein (MAR12529)
   S-carboxy ibuprofen [cytosol] → S-carboxy ibuprofen [extracellular]
   Evidence: PMID 9515184 Closed in the default model.

90. CARIBUP_Sitr (MAR12936)
   S-carboxy ibuprofen [cytosol] → S-carboxy ibuprofen [endoplasmic reticulum] Closed in the default model.

91. glucuronidation of S-carboxy ibuprofen (MAR12528), EC 2.4.1.17
   UDP-glucuronate + S-carboxy ibuprofen → UDP + S-carboxy ibuprofen glucuronide  (endoplasmic reticulum)
   Genes: UGT2B7 or UGT1A9 or UGT1A3
   Evidence: PMID 9515184 Closed in the default model.

92. passive diffusion of ibuprofen_S (MAR12752)
   ibuprofen-S [extracellular] → ibuprofen-S [cytosol]
   Evidence: PMID 20726987 Closed in the default model.

93. taurine conjugation of S-ibuprofen (MAR12745)
   taurine + ibuprofen-CoA-S form → CoA + H+ + taurine conjugate of S-ibuprofen  (cytosol) Closed in the default model.

94. release of taurine conjugate of S-ibuprofen into hepatic vein (MAR12853)
   taurine conjugate of S-ibuprofen [cytosol] → taurine conjugate of S-ibuprofen [extracellular]
   Evidence: PMID 9515184 Closed in the default model.

95. IBUP_Ritr (MAR12955)
   ibuprofen-R [cytosol] → ibuprofen-R [endoplasmic reticulum] Closed in the default model.

96. oxidation of R-ibuprofen to 2-hydroxy-ibuprofen in heaptocytes (MAR12738), EC 1.14.13.-, 1.14.14.1
   H+ + NADPH + O2 + ibuprofen-R → H2O + NADP+ + 2-hydroxy-R-ibuprofen  (endoplasmic reticulum)
   Genes: CYP2C9 or CYP2C8 or CYP3A4 or CYP2C19
   Evidence: PMID 9296349, 18787056 Closed in the default model.

97. 2HIBUP_Ritr (MAR12886)
   2-hydroxy-R-ibuprofen [endoplasmic reticulum] → 2-hydroxy-R-ibuprofen [cytosol] Closed in the default model.

98. release of R-2-hydroxy-ibuprofen into hepatic vein (MAR12354)
   2-hydroxy-R-ibuprofen [cytosol] → 2-hydroxy-R-ibuprofen [extracellular]
   Evidence: PMID 9515184 Closed in the default model.

99. oxidation of R-ibuprofen to 3-hydroxy-ibuprofen in heaptocytes (MAR12739), EC 1.14.13.-, 1.14.14.1
   H+ + NADPH + O2 + ibuprofen-R → H2O + NADP+ + 3-hydroxy R-ibuprofen  (endoplasmic reticulum)
   Genes: CYP2C9 or CYP2C8 or CYP3A4 or CYP2C19
   Evidence: PMID 9296349, 18787056 Closed in the default model.

100. 3HIBUP_Ritr (MAR12891)
   3-hydroxy R-ibuprofen [endoplasmic reticulum] → 3-hydroxy R-ibuprofen [cytosol] Closed in the default model.

101. release of R-3-hydroxy-ibuprofen into hepatic vein (MAR12366)
   3-hydroxy R-ibuprofen [cytosol] → 3-hydroxy R-ibuprofen [extracellular]
   Evidence: PMID 9515184 Closed in the default model.

102. oxidation of R-3-hydroxy ibuprofen to R-carboxy ibuprofen (MAR12740), EC 1.14.13.-
   O2 + 3-hydroxy R-ibuprofen → H+ + H2O + R-carboxy ibuprofen  (cytosol)
   Genes: CYP2C9
   Evidence: PMID 9515184, 12296989, 9296349 Closed in the default model.

103. release of R-carboxy ibuprofen into hepatic vein (MAR12527)
   R-carboxy ibuprofen [cytosol] → R-carboxy ibuprofen [extracellular]
   Evidence: PMID 9515184 Closed in the default model.

104. passive diffusion of ibuprofen_R (MAR12743)
   ibuprofen-R [extracellular] → ibuprofen-R [cytosol]
   Evidence: PMID 20726987 Closed in the default model.

105. uptake of Losartan-E3174 into hepatocytes via diffusion (MAR12755)
   Losartan-E3174/ losartan-M6 [extracellular] → Losartan-E3174/ losartan-M6 [cytosol]
   Evidence: PMID 16029066 Closed in the default model.

106. efflux of Losartan-N1-glucuronide into hepatic vein (MAR12759)
   Losartan-N1-glucuronide [cytosol] → Losartan-N1-glucuronide [extracellular]
   Evidence: PMID 9918907, 16029066, 9518174, 1352222 Closed in the default model.

107. efflux of Losartan-M1 into hepatic vein (MAR12762)
   Losartan-M1 [cytosol] → Losartan-M1 [extracellular]
   Evidence: PMID 9918907, 16029066, 9518174, 1352222 Closed in the default model.

108. efflux of Losartan-M2 into hepatic vein (MAR12764)
   Losartan-M2 [cytosol] → Losartan-M2 [extracellular]
   Evidence: PMID 9918907, 16029066, 9518174, 1352222 Closed in the default model.

109. efflux of Losartan-M4 (glucuronide derivative) into hepatic vein (MAR12766)
   Losartan-M4 (glucuronide derivative) [cytosol] → Losartan-M4 (glucuronide derivative) [extracellular]
   Evidence: PMID 9918907, 16029066, 9518174, 1352222 Closed in the default model.

110. efflux of Losartan-M5 into hepatic vein (MAR12768)
   Losartan-M5 [cytosol] → Losartan-M5 [extracellular]
   Evidence: PMID 9918907, 16029066, 9518174, 1352222 Closed in the default model.

111. uptake of Losartan-N2-glucuronide / Losartan-M7 into hepatocytes via diffusion (MAR12769)
   Losartan-N2-glucuronide / Losartan-M7 [extracellular] → Losartan-N2-glucuronide / Losartan-M7 [cytosol]
   Evidence: PMID 16029066 Closed in the default model.

112. efflux of N-desmethyl-rosuvastatin into bile (MAR12793)
   ATP [cytosol] + H2O [cytosol] + N-desmethyl-rosuvastatin [cytosol] → ADP [cytosol] + H+ [cytosol] + Pi [cytosol] + N-desmethyl-rosuvastatin [extracellular]
   Genes: ABCG2 Closed in the default model.

113. oxidation of nifepine to nitropyridine metabolite in hepatocytes (MAR12801)
   NADP+ + nifedipine → H+ + NADPH + Nitropyridine metabolite of nifedipine  (cytosol)
   Evidence: PMID 3203042, 12814972, 3609112 Closed in the default model.

114. exit of nitropyridine metabolite of nifedipine into portal vein (MAR12799)
   Nitropyridine metabolite of nifedipine [cytosol] → Nitropyridine metabolite of nifedipine [extracellular]
   Evidence: PMID 3203042 Closed in the default model.

115. NFDNPYitr (MAR12971)
   Nitropyridine metabolite of nifedipine [cytosol] → Nitropyridine metabolite of nifedipine [endoplasmic reticulum] Closed in the default model.

116. demethylation of nitropyridine metabolite of nifedipine in hepatocytes (MAR12796)
   SAH + Nitropyridine metabolite of nifedipine → SAM + acid metabolite of nifedipine  (endoplasmic reticulum)
   Evidence: PMID 3203042, 12814972, 3609112 Closed in the default model.

117. oxidation of acid metabolite of nifedipine in hepatocytes (MAR12794), EC 1.14.13.-, 1.14.14.1
   H+ + NADPH + O2 + acid metabolite of nifedipine → H2O + NADP+ + hydroxy metabolite of nifedipine  (endoplasmic reticulum)
   Genes: CYP3A5 or CYP3A4
   Evidence: PMID 3203042, 12814972, 3609112 Closed in the default model.

118. NFDOHitr (MAR12972)
   hydroxy metabolite of nifedipine [endoplasmic reticulum] → hydroxy metabolite of nifedipine [cytosol] Closed in the default model.

119. lactonization of hydroxy metabolite of nifedipine in hepatocytes (MAR12797)
   H+ + hydroxy metabolite of nifedipine → H2O + lactone form of nifedipine  (cytosol)
   Evidence: PMID 3203042, 12814972, 3609112 Closed in the default model.

120. exit of lactone form of nifedipine into portal vein (MAR12798)
   lactone form of nifedipine [cytosol] → lactone form of nifedipine [extracellular]
   Evidence: PMID 3203042 Closed in the default model.

121. exit of hydroxy metabolite of nifedipine into portal vein (MAR12800)
   hydroxy metabolite of nifedipine [cytosol] → hydroxy metabolite of nifedipine [extracellular]
   Evidence: PMID 3203042 Closed in the default model.

122. NFDACitr (MAR12999)
   acid metabolite of nifedipine [endoplasmic reticulum] → acid metabolite of nifedipine [cytosol] Closed in the default model.

123. exit of acid metabolite of nifedipine into portal vein (MAR12795)
   acid metabolite of nifedipine [cytosol] → acid metabolite of nifedipine [extracellular]
   Evidence: PMID 3203042 Closed in the default model.

124. efflux of pitavastatin-M3 into bile (MAR12816)
   ATP [cytosol] + H2O [cytosol] + pitavastatin-M3 [cytosol] → ADP [cytosol] + H+ [cytosol] + Pi [cytosol] + pitavastatin-M3 [extracellular]
   Genes: ABCG2 Closed in the default model.

125. efflux of rosuvastatin-5S-lactone into bile (MAR12831)
   ATP [cytosol] + H2O [cytosol] + rosuvastatin-5S-lactone [cytosol] → ADP [cytosol] + H+ [cytosol] + Pi [cytosol] + rosuvastatin-5S-lactone [extracellular]
   Genes: ABCG2 Closed in the default model.

126. conversion of lactone to open acid form of rosuvastatin (MAR12832), EC 3.1.1.81
   2 H2O + rosuvastatin-5S-lactone → 2 H+ + rosuvastatin  (cytosol)
   Genes: PON3
   Evidence: PMID 14693307, 11256847, 22108655, 11950779, 15801541 Closed in the default model.

127. efflux of rosuvastatin by BCRP from the enterocytes into lumen (MAR12828)
   ATP [cytosol] + H2O [cytosol] + rosuvastatin [cytosol] → ADP [cytosol] + H+ [cytosol] + Pi [cytosol] + rosuvastatin [extracellular]
   Genes: ABCG2 Closed in the default model.

128. uptake of rosuvastatin by enterocytes (MAR12835)
   HCO3- [cytosol] + rosuvastatin [extracellular] → HCO3- [extracellular] + rosuvastatin [cytosol]
   Genes: SLCO1A2 or SLCO2B1 Closed in the default model.

129. exit of rosuvastatin into hepatic vein (MAR12834)
   rosuvastatin [cytosol] → rosuvastatin [extracellular]
   Evidence: PMID 11256847, 14693307 Closed in the default model.

130. RSVitr (MAR13018)
   rosuvastatin [cytosol] → rosuvastatin [endoplasmic reticulum] Closed in the default model.

131. demethylation of rosuvastatin in hepatocytes (MAR12792), EC 1.14.13.-
   H+ + NADPH + O2 + 2 SAH + rosuvastatin → H2O2 + NADP+ + 2 SAM + N-desmethyl-rosuvastatin  (endoplasmic reticulum)
   Genes: CYP2C9 or CYP2C19
   Evidence: PMID 14693307, 11256847, 22108655 Closed in the default model.

132. glucuronidation of rosuvastatin in hepatocytes (MAR12829)
   2 UDP-glucuronate + rosuvastatin → 2 UDP + rosuvastatin-glucuronide  (endoplasmic reticulum)
   Evidence: PMID 14693307, 11256847, 22108655 Closed in the default model.

133. spontaneous conversion to rosuvastatin-5S-lactone in hepatocytes (MAR12830)
   rosuvastatin-glucuronide → 2 glucuronate + rosuvastatin-5S-lactone  (endoplasmic reticulum)
   Evidence: PMID 14693307, 11256847, 22108655, 11950779, 15801541 Closed in the default model.

134. beta-glucuronidase of rosuvastatin-glucuronide in hepatocytes (MAR12833)
   2 H2O + rosuvastatin-glucuronide → 2 glucuronate + 2 H+ + rosuvastatin  (endoplasmic reticulum)
   Evidence: PMID 14693307, 11256847, 22108655, 11950779, 15801541 Closed in the default model.

135. efflux of thiomethyl-sulphoxide-acetaminophen-glucuronide into hepatic vein (MAR12872)
   ATP [cytosol] + H2O [cytosol] + thiomethyl-sulphoxide-acetaminophen-glucuronide [cytosol] → ADP [cytosol] + H+ [cytosol] + Pi [cytosol] + thiomethyl-sulphoxide-acetaminophen-glucuronide [extracellular]
   Evidence: PMID 1026559, 11215692 Closed in the default model.

136. 3HPVSCOAitm (MAR12895)
   3'-S-hydroxy-pravastatin-CoA [mitochondria] ⇌ 3'-S-hydroxy-pravastatin-CoA [cytosol]

137. 3HPVSCOAitx (MAR12896)
   3'-S-hydroxy-pravastatin-CoA [cytosol] → 3'-S-hydroxy-pravastatin-CoA [peroxisome] Closed in the default model.

138. beta oxidation of 3-S-hydroxy-pravastatin-CoA to tetranor-CoA in hepatocytes, peroxisomes (MAR12372), EC 1.3.3.6, 4.2.1.17, 1.1.1.35, 2.3.1.16
   2 CoA + 2 H2O + 2 NAD+ + O2 + 3'-S-hydroxy-pravastatin-CoA → 2 acetyl-CoA + 2 H+ + 2 H2O2 + 2 NADH + 3'-S-hydroxy-pravastatin-tetranor-CoA  (peroxisome)
   Genes: ACAA1 or EHHADH or HSD17B4 or ACOX1
   Evidence: PMID 1680649 Closed in the default model.

139. 3HPVSTETCOAitx (MAR12898)
   3'-S-hydroxy-pravastatin-tetranor-CoA [peroxisome] → 3'-S-hydroxy-pravastatin-tetranor-CoA [cytosol] Closed in the default model.

140. 3ISPVSitr (MAR12900)
   3-alpha-iso-pravastatin [endoplasmic reticulum] → 3-alpha-iso-pravastatin [cytosol] Closed in the default model.

141. efflux of 3-alpha-iso-pravastatin into bile (MAR12383)
   ATP [cytosol] + H2O [cytosol] + 3-alpha-iso-pravastatin [cytosol] → ADP [cytosol] + H+ [cytosol] + Pi [cytosol] + 3-alpha-iso-pravastatin [extracellular]
   Genes: ABCC2 or ABCB11 or ABCG2
   Evidence: PMID 16714062, 17177112 Closed in the default model.

142. uptake of 3-alpha-iso-pravastatin by hepatocytes (MAR12385)
   HCO3- [cytosol] + 3-alpha-iso-pravastatin [extracellular] → HCO3- [extracellular] + 3-alpha-iso-pravastatin [cytosol]
   Genes: SLCO1B1 or SLCO2B1
   Evidence: PMID 17177112 Closed in the default model.

143. 3-alpha-iso-pravastatin exit into portal blood (MAR12384)
   3-alpha-iso-pravastatin [cytosol] → 3-alpha-iso-pravastatin [extracellular]
   Evidence: PMID 11192473 Closed in the default model.